Pathway: Fatty acid metabolism - Talpa occidentalis (Iberian mole) (part 2 of 2)
KEGG pathway tod01212
Organism: Talpa occidentalis (Iberian mole) (Eukaryotes > Animals > Mammals > Eulipotyphla)
Genes are placed on KEGG's reference pathway by orthology. The organism may not use every step.

## beta-Oxidation (module M00087, complete in this genome)
25) Butanoyl-CoA <=> Crotonoyl-CoA. Butanoyl-CoA + FAD <=> FADH2 + Crotonoyl-CoA (R01175, EC 1.3.3.6, 1.3.8.1, 1.3.8.7). Catalysed by acyl-CoA oxidase: ACOX1, ACOX3; butyryl-CoA dehydrogenase: ACADS; acyl-CoA dehydrogenase: ACADM; short-chain 2-methylacyl-CoA dehydrogenase: ACADSB.
26) Crotonoyl-CoA <=> (S)-3-Hydroxybutanoyl-CoA. (S)-3-Hydroxybutanoyl-CoA <=> Crotonoyl-CoA + H2O (R03026, EC 4.2.1.17). Catalysed by enoyl-CoA hydratase: ECHS1; enoyl-CoA hydratase / 3-hydroxyacyl-CoA dehydrogenase / 3,2-trans-enoyl-CoA isomerase: EHHADH; enoyl-CoA hydratase / long-chain 3-hydroxyacyl-CoA dehydrogenase: HADHA.
27) (S)-3-Hydroxybutanoyl-CoA <=> Acetoacetyl-CoA. (S)-3-Hydroxybutanoyl-CoA + NAD+ <=> Acetoacetyl-CoA + NADH + H+ (R01975, EC 1.1.1.35). Catalysed by 3-hydroxyacyl-CoA dehydrogenase: HADH; enoyl-CoA hydratase / 3-hydroxyacyl-CoA dehydrogenase / 3,2-trans-enoyl-CoA isomerase: EHHADH.
28) Acetoacetyl-CoA <=> Acetyl-CoA. 2 Acetyl-CoA <=> CoA + Acetoacetyl-CoA (R00238, EC 2.3.1.16, 2.3.1.9). Catalysed by acetyl-CoA C-acetyltransferase: ACAT1, ACAT2; acetyl-CoA acyltransferase 2: ACAA2; acetyl-CoA acyltransferase: 119231441, HADHB; acetyl-CoA acyltransferase 1: ACAA1.

## Fatty acid elongation in mitochondria (module M00085, complete in this genome)
1) Acyl-CoA + Acetyl-CoA => 3-Oxoacyl-CoA. Acyl-CoA + Acetyl-CoA <=> CoA + 3-Oxoacyl-CoA (R00391, EC 2.3.1.16). Catalysed by acetyl-CoA acyltransferase 2: ACAA2; acetyl-CoA acyltransferase: 119231441, HADHB.
2) 3-Oxoacyl-CoA => (3S)-3-Hydroxyacyl-CoA. (3S)-3-Hydroxyacyl-CoA + NAD+ <=> 3-Oxoacyl-CoA + NADH + H+ (R01778, EC 1.1.1.211, 1.1.1.35). Catalysed by 3-hydroxyacyl-CoA dehydrogenase: HADH; enoyl-CoA hydratase / long-chain 3-hydroxyacyl-CoA dehydrogenase: HADHA.
3) (3S)-3-Hydroxyacyl-CoA => trans-2,3-Dehydroacyl-CoA. (3S)-3-Hydroxyacyl-CoA <=> trans-2,3-Dehydroacyl-CoA + H2O (R02685, EC 4.2.1.17). Catalysed by enoyl-CoA hydratase: ECHS1; enoyl-CoA hydratase / long-chain 3-hydroxyacyl-CoA dehydrogenase: HADHA.
4) trans-2,3-Dehydroacyl-CoA => Acyl-CoA. Acyl-CoA + NADP+ <=> trans-2,3-Dehydroacyl-CoA + NADPH + H+ (R07162, EC 1.3.1.38). Catalysed by mitochondrial enoyl-[acyl-carrier protein] reductase / trans-2-enoyl-CoA reductase: MECR.
5) From the substrate of step 1: Butanoyl-CoA + Acetyl-CoA <=> 3-Oxohexanoyl-CoA. Reaction R01177 (ACAT1, ACAT2, ACAA2, 119231441, HADHB, ACAA1), as in step 24 of module M00087.
6) 3-Oxohexanoyl-CoA <=> (S)-Hydroxyhexanoyl-CoA. Reaction R04748 (HADH, EHHADH, HADHA), as in step 23 of module M00087.
7) (S)-Hydroxyhexanoyl-CoA <=> trans-Hex-2-enoyl-CoA. Reaction R04749 (ECHS1, EHHADH, HADHA), as in step 22 of module M00087.
8) trans-Hex-2-enoyl-CoA => Hexanoyl-CoA. trans-Hex-2-enoyl-CoA + NADPH + H+ <=> Hexanoyl-CoA + NADP+ (R06985, EC 1.3.1.38). Catalysed by mitochondrial enoyl-[acyl-carrier protein] reductase / trans-2-enoyl-CoA reductase: MECR.
9) Hexanoyl-CoA + Acetyl-CoA <=> 3-Oxooctanoyl-CoA. Reaction R04747 (ACAA2, 119231441, HADHB, ACAA1), as in step 20 of module M00087.
10) 3-Oxooctanoyl-CoA <=> (S)-3-Hydroxyoctanoyl-CoA. Reaction R04745 (HADH, EHHADH, HADHA), as in step 19 of module M00087.
11) (S)-3-Hydroxyoctanoyl-CoA <=> trans-Oct-2-enoyl-CoA. Reaction R04746 (ECHS1, EHHADH, HADHA), as in step 18 of module M00087.
12) trans-Oct-2-enoyl-CoA => Octanoyl-CoA. Octanoyl-CoA + NADP+ <=> trans-Oct-2-enoyl-CoA + NADPH + H+ (R03776, EC 1.3.1.38). Catalysed by mitochondrial enoyl-[acyl-carrier protein] reductase / trans-2-enoyl-CoA reductase: MECR.
13) Octanoyl-CoA + Acetyl-CoA <=> 3-Oxodecanoyl-CoA. Reaction R03778 (ACAA2, 119231441, HADHB, ACAA1), as in step 16 of module M00087.
14) 3-Oxodecanoyl-CoA <=> (S)-Hydroxydecanoyl-CoA. Reaction R04743 (HADH, EHHADH, HADHA), as in step 15 of module M00087.
15) (S)-Hydroxydecanoyl-CoA <=> trans-Dec-2-enoyl-CoA. Reaction R04744 (ECHS1, EHHADH, HADHA), as in step 14 of module M00087.
16) trans-Dec-2-enoyl-CoA => Decanoyl-CoA. Decanoyl-CoA + NADP+ <=> trans-Dec-2-enoyl-CoA + NADPH + H+ (R04753, EC 1.3.1.38). Catalysed by mitochondrial enoyl-[acyl-carrier protein] reductase / trans-2-enoyl-CoA reductase: MECR.
17) Decanoyl-CoA + Acetyl-CoA <=> 3-Oxododecanoyl-CoA. Reaction R04742 (ACAA2, 119231441, HADHB, ACAA1), as in step 12 of module M00087.
18) 3-Oxododecanoyl-CoA <=> (S)-3-Hydroxydodecanoyl-CoA. Reaction R04741 (HADH, EHHADH, HADHA), as in step 11 of module M00087.
19) (S)-3-Hydroxydodecanoyl-CoA <=> 2-trans-Dodecenoyl-CoA. Reaction R04170 (ECHS1, EHHADH, HADHA), as in step 10 of module M00087.
20) 2-trans-Dodecenoyl-CoA => Lauroyl-CoA. Lauroyl-CoA + NADP+ <=> 2-trans-Dodecenoyl-CoA + NADPH + H+ (R03856, EC 1.3.1.38). Catalysed by mitochondrial enoyl-[acyl-carrier protein] reductase / trans-2-enoyl-CoA reductase: MECR.
21) Lauroyl-CoA + Acetyl-CoA <=> 3-Oxotetradecanoyl-CoA. Reaction R03858 (ACAA2, 119231441, HADHB, ACAA1), as in step 8 of module M00087.
22) 3-Oxotetradecanoyl-CoA <=> (S)-3-Hydroxytetradecanoyl-CoA. Reaction R04739 (HADH, EHHADH, HADHA), as in step 7 of module M00087.
23) (S)-3-Hydroxytetradecanoyl-CoA <=> trans-Tetradec-2-enoyl-CoA. Reaction R04740 (ECHS1, EHHADH, HADHA), as in step 6 of module M00087.
24) trans-Tetradec-2-enoyl-CoA => Tetradecanoyl-CoA. Tetradecanoyl-CoA + NADP+ <=> trans-Tetradec-2-enoyl-CoA + NADPH + H+ (R03989, EC 1.3.1.38). Catalysed by mitochondrial enoyl-[acyl-carrier protein] reductase / trans-2-enoyl-CoA reductase: MECR.
25) Tetradecanoyl-CoA + Acetyl-CoA <=> 3-Oxopalmitoyl-CoA. Reaction R03991 (ACAA2, 119231441, HADHB, ACAA1), as in step 4 of module M00087.
26) 3-Oxopalmitoyl-CoA <=> (S)-3-Hydroxyhexadecanoyl-CoA. Reaction R04737 (HADH, EHHADH, HADHA), as in step 3 of module M00087.
27) (S)-3-Hydroxyhexadecanoyl-CoA <=> trans-Hexadec-2-enoyl-CoA. Reaction R04738 (ECHS1, EHHADH, HADHA), as in step 2 of module M00087.
28) trans-Hexadec-2-enoyl-CoA => Palmitoyl-CoA. Palmitoyl-CoA + NADP+ <=> trans-Hexadec-2-enoyl-CoA + NADPH + H+ (R01278, EC 1.3.1.38). Catalysed by mitochondrial enoyl-[acyl-carrier protein] reductase / trans-2-enoyl-CoA reductase: MECR.

## beta-Oxidation, peroxisome, VLCFA (module M00861, complete in this genome)
1) (6Z,9Z,12Z,15Z,18Z,21Z)-Tetracosahexaenoyl-CoA => (2E,6Z,9Z,12Z,15Z,18Z,21Z)-Tetracosaheptaenoyl-CoA. (6Z,9Z,12Z,15Z,18Z,21Z)-Tetracosahexaenoyl-CoA + Oxygen <=> (2E,6Z,9Z,12Z,15Z,18Z,21Z)-Tetracosaheptaenoyl-CoA + Hydrogen peroxide (R07934, EC 1.3.3.6). Catalysed by acyl-CoA oxidase: ACOX1, ACOX3.
2) (2E,6Z,9Z,12Z,15Z,18Z,21Z)-Tetracosaheptaenoyl-CoA => (3R,6Z,9Z,12Z,15Z,18Z,21Z)-3-Hydroxytetracosahexaenoyl-CoA. (3R,6Z,9Z,12Z,15Z,18Z,21Z)-3-Hydroxytetracosahexaenoyl-CoA <=> (2E,6Z,9Z,12Z,15Z,18Z,21Z)-Tetracosaheptaenoyl-CoA + H2O (R07935, EC 4.2.1.119). Catalysed by (3R)-3-hydroxyacyl-CoA dehydrogenase / 3a,7a,12a-trihydroxy-5b-cholest-24-enoyl-CoA hydratase / enoyl-CoA hydratase 2: HSD17B4 (119243559).
3) (3R,6Z,9Z,12Z,15Z,18Z,21Z)-3-Hydroxytetracosahexaenoyl-CoA => (6Z,9Z,12Z,15Z,18Z,21Z)-3-Oxotetracosahexaenoyl-CoA. (3R,6Z,9Z,12Z,15Z,18Z,21Z)-3-Hydroxytetracosahexaenoyl-CoA + NAD+ <=> (6Z,9Z,12Z,15Z,18Z,21Z)-3-Oxotetracosahexaenoyl-CoA + NADH + H+ (R07936, EC 1.1.1.-). Catalysed by (3R)-3-hydroxyacyl-CoA dehydrogenase / 3a,7a,12a-trihydroxy-5b-cholest-24-enoyl-CoA hydratase / enoyl-CoA hydratase 2: HSD17B4.
4) (6Z,9Z,12Z,15Z,18Z,21Z)-3-Oxotetracosahexaenoyl-CoA => (4Z,7Z,10Z,13Z,16Z,19Z)-Docosahexaenoyl-CoA. (4Z,7Z,10Z,13Z,16Z,19Z)-Docosahexaenoyl-CoA + Acetyl-CoA <=> CoA + (6Z,9Z,12Z,15Z,18Z,21Z)-3-Oxotetracosahexaenoyl-CoA (R07937, EC 2.3.1.16, 2.3.1.176). Catalysed by acetyl-CoA acyltransferase 1: ACAA1; sterol carrier protein 2: SCP2 (119235516).
5) New starting compound: (6Z,9Z,12Z,15Z,18Z)-Tetracosapentaenoyl-CoA => (2E,6Z,9Z,12Z,15Z,18Z)-Tetracosahexaenoyl-CoA. (6Z,9Z,12Z,15Z,18Z)-Tetracosapentaenoyl-CoA + Oxygen <=> (2E,6Z,9Z,12Z,15Z,18Z)-Tetracosahexaenoyl-CoA + Hydrogen peroxide (R07950, EC 1.3.3.6). Catalysed by acyl-CoA oxidase: ACOX1, ACOX3.
6) (2E,6Z,9Z,12Z,15Z,18Z)-Tetracosahexaenoyl-CoA => (3R,6Z,9Z,12Z,15Z,18Z)-3-Hydroxytetracosapentaenoyl-CoA. (3R,6Z,9Z,12Z,15Z,18Z)-3-Hydroxytetracosapentaenoyl-CoA <=> (2E,6Z,9Z,12Z,15Z,18Z)-Tetracosahexaenoyl-CoA + H2O (R07951, EC 4.2.1.119). Catalysed by (3R)-3-hydroxyacyl-CoA dehydrogenase / 3a,7a,12a-trihydroxy-5b-cholest-24-enoyl-CoA hydratase / enoyl-CoA hydratase 2: HSD17B4.
7) (3R,6Z,9Z,12Z,15Z,18Z)-3-Hydroxytetracosapentaenoyl-CoA => (6Z,9Z,12Z,15Z,18Z)-3-Oxotetracosapentaenoyl-CoA. (3R,6Z,9Z,12Z,15Z,18Z)-3-Hydroxytetracosapentaenoyl-CoA + NAD+ <=> (6Z,9Z,12Z,15Z,18Z)-3-Oxotetracosapentaenoyl-CoA + NADH + H+ (R07952, EC 1.1.1.-). Catalysed by (3R)-3-hydroxyacyl-CoA dehydrogenase / 3a,7a,12a-trihydroxy-5b-cholest-24-enoyl-CoA hydratase / enoyl-CoA hydratase 2: HSD17B4.
8) (6Z,9Z,12Z,15Z,18Z)-3-Oxotetracosapentaenoyl-CoA => (4Z,7Z,10Z,13Z,16Z)-Docosapentaenoyl-CoA. (4Z,7Z,10Z,13Z,16Z)-Docosapentaenoyl-CoA + Acetyl-CoA <=> CoA + (6Z,9Z,12Z,15Z,18Z)-3-Oxotetracosapentaenoyl-CoA (R07953, EC 2.3.1.16, 2.3.1.176). Catalysed by acetyl-CoA acyltransferase 1: ACAA1; sterol carrier protein 2: SCP2.

## Fatty acid biosynthesis, initiation (module M00082, complete in this genome)
1) Acetyl-CoA => Malonyl-CoA. ATP + Acetyl-CoA + HCO3- <=> ADP + Orthophosphate + Malonyl-CoA (R00742, EC 6.4.1.2). Catalysed by acetyl-CoA carboxylase / biotin carboxylase 1: ACACA (119232875).
2) Malonyl-CoA => Malonyl-[acyl-carrier protein]. Malonyl-CoA + Acyl-carrier protein <=> CoA + Malonyl-[acyl-carrier protein] (R01626, EC 2.3.1.39, 2.3.1.85). Catalysed by [acyl-carrier-protein] S-malonyltransferase: MCAT (119247174); fatty acid synthase, animal type: FASN.
3) From the substrate of step 1: Acetyl-CoA => Acetyl-[acyl-carrier protein]. Acetyl-CoA + Acyl-carrier protein <=> CoA + Acetyl-[acyl-carrier protein] (R01624, EC 2.3.1.85). Catalysed by fatty acid synthase, animal type: FASN.
4) Acetyl-[acyl-carrier protein] + Malonyl-[acyl-carrier protein] => Acetoacetyl-[acp]. Reaction R04355 (FASN, OXSM), as in step 1 of module M00083.

## Further reactions
- Hexadecanoic acid => Palmitoyl-CoA. ATP + Hexadecanoic acid + CoA <=> AMP + Palmitoyl-CoA + Diphosphate (R01280, EC 6.2.1.3). Catalysed by long-chain-fatty-acid---CoA ligase: ACSL5 (119233854), ACSL6 (119242920), ACSL4 (119245969), ACSL3 (119256255), 119256986, ACSL1 (119257943); long-chain-fatty-acid---CoA ligase: 119240623, 119240625, ACSBG1 (119244273).
- Hexadecanoyl-[acp] => Hexadecanoic acid. Hexadecanoyl-[acp] + H2O <=> Acyl-carrier protein + Hexadecanoic acid (R01706, EC 2.3.1.85). Catalysed by fatty acid synthase, animal type: FASN.
- Hexadecanoyl-[acp] => 3-Oxostearoyl-[acp]. Hexadecanoyl-[acp] + Malonyl-[acyl-carrier protein] <=> 3-Oxostearoyl-[acp] + Acyl-carrier protein + CO2 (R07762, EC 2.3.1.179, 2.3.1.199). Catalysed by 3-oxoacyl-[acyl-carrier-protein] synthase II: OXSM; elongation of very long chain fatty acids protein 6: ELOVL6 (119243626).
- Palmitoyl-CoA => Hexadecanoic acid. Palmitoyl-CoA + H2O <=> CoA + Hexadecanoic acid (R01274, EC 3.1.2.22). Catalysed by palmitoyl-protein thioesterase: PPT1 (119237111), PPT2 (119252243).
- Palmitoyl-CoA => 3-Oxostearoyl-CoA. Malonyl-CoA + Palmitoyl-CoA <=> 3-Oxostearoyl-CoA + CoA + CO2 (R07758, EC 2.3.1.199). Catalysed by elongation of very long chain fatty acids protein 6: ELOVL6.
- 3-Oxostearoyl-CoA => 3-Hydroxyoctadecanoyl-CoA. 3-Oxostearoyl-CoA + NADPH + H+ <=> 3-Hydroxyoctadecanoyl-CoA + NADP+ (R07759, EC 1.1.1.330). Catalysed by 17beta-estradiol 17-dehydrogenase / very-long-chain 3-oxoacyl-CoA reductase: 119239560, HSD17B12 (119255346).
- 3-Hydroxyoctadecanoyl-CoA => (2E)-Octadecenoyl-CoA. 3-Hydroxyoctadecanoyl-CoA <=> (2E)-Octadecenoyl-CoA + H2O (R07760, EC 4.2.1.134). Catalysed by very-long-chain (3R)-3-hydroxyacyl-CoA dehydratase: HACD4 (119231298), HACD3 (119238754), HACD1 (119244177), HACD2 (119257455).
- (2E)-Octadecenoyl-CoA => Stearoyl-CoA. (2E)-Octadecenoyl-CoA + NADPH + H+ <=> Stearoyl-CoA + NADP+ (R07761, EC 1.3.1.93). Catalysed by very-long-chain enoyl-CoA reductase: TECR (119241043).
- Links Stearoyl-CoA and Oleoyl-CoA. Stearoyl-CoA + 2 Ferrocytochrome b5 + Oxygen + 2 H+ <=> Oleoyl-CoA + 2 Ferricytochrome b5 + 2 H2O (R02222, EC 1.14.19.1). Catalysed by stearoyl-CoA desaturase (Delta-9 desaturase): SCD (119233897), SCD5 (119261327).
- Linoleoyl-CoA => gamma-Linolenoyl-CoA. Linoleoyl-CoA + 2 Ferrocytochrome b5 + Oxygen + 2 H+ <=> gamma-Linolenoyl-CoA + 2 Ferricytochrome b5 + 2 H2O (R03814, EC 1.14.19.3). Catalysed by acyl-CoA 6-desaturase (Delta-6 desaturase): FADS2 (119250071).
- (9Z,12Z,15Z)-Octadecatrienoyl-CoA => (6Z,9Z,12Z,15Z)-Octadecatetraenoyl-CoA. (9Z,12Z,15Z)-Octadecatrienoyl-CoA + 2 Ferrocytochrome b5 + Oxygen + 2 H+ <=> (6Z,9Z,12Z,15Z)-Octadecatetraenoyl-CoA + 2 Ferricytochrome b5 + 2 H2O (R07933, EC 1.14.19.3). Catalysed by acyl-CoA 6-desaturase (Delta-6 desaturase): FADS2.
- Oleoyl-CoA => (6Z,9Z)-Octadecadienoyl-CoA. Oleoyl-CoA + 2 Ferrocytochrome b5 + Oxygen + 2 H+ <=> (6Z,9Z)-Octadecadienoyl-CoA + 2 Ferricytochrome b5 + 2 H2O (R12167, EC 1.14.19.3). Catalysed by acyl-CoA 6-desaturase (Delta-6 desaturase): FADS2.
- L-Palmitoylcarnitine => Palmitoyl-CoA. Palmitoyl-CoA + L-Carnitine <=> CoA + L-Palmitoylcarnitine (R01923, EC 2.3.1.21). Catalysed by carnitine O-palmitoyltransferase 1, liver isoform: CPT1A (119249881); carnitine O-palmitoyltransferase 2: CPT2 (119236194); carnitine O-palmitoyltransferase 1, muscle isoform: CPT1B (119247127); carnitine O-palmitoyltransferase 1, brain isoform: CPT1C (119249597).
- (9Z,12Z,15Z,18Z,21Z)-Tetracosapentaenoyl-CoA => (6Z,9Z,12Z,15Z,18Z,21Z)-Tetracosahexaenoyl-CoA. (9Z,12Z,15Z,18Z,21Z)-Tetracosapentaenoyl-CoA + 2 Ferrocytochrome b5 + Oxygen + 2 H+ <=> (6Z,9Z,12Z,15Z,18Z,21Z)-Tetracosahexaenoyl-CoA + 2 Ferricytochrome b5 + 2 H2O (R11110, EC 1.14.19.3). Catalysed by acyl-CoA 6-desaturase (Delta-6 desaturase): FADS2.
- (9Z,12Z,15Z,18Z)-Tetracosatetraenoyl-CoA => (6Z,9Z,12Z,15Z,18Z)-Tetracosapentaenoyl-CoA. (9Z,12Z,15Z,18Z)-Tetracosatetraenoyl-CoA + 2 Ferrocytochrome b5 + Oxygen + 2 H+ <=> (6Z,9Z,12Z,15Z,18Z)-Tetracosapentaenoyl-CoA + 2 Ferricytochrome b5 + 2 H2O (R11111, EC 1.14.19.3). Catalysed by acyl-CoA 6-desaturase (Delta-6 desaturase): FADS2.
- Icosenoyl-CoA => (8Z,11Z)-Icosadienoyl-CoA. Icosenoyl-CoA + 2 Ferrocytochrome b5 + Oxygen + 2 H+ <=> (8Z,11Z)-Icosadienoyl-CoA + 2 Ferricytochrome b5 + 2 H2O (R12168, EC 1.14.19.3). Catalysed by acyl-CoA 6-desaturase (Delta-6 desaturase): FADS2.
- (8Z,11Z)-Icosadienoyl-CoA => (5Z,8Z,11Z)-Icosatrienoyl-CoA. (8Z,11Z)-Icosadienoyl-CoA + 2 Ferrocytochrome b5 + Oxygen + 2 H+ <=> (5Z,8Z,11Z)-Icosatrienoyl-CoA + 2 Ferricytochrome b5 + 2 H2O (R12169, EC 1.14.19.44). Catalysed by acyl-CoA (8-3)-desaturase (Delta-5 desaturase): 119231397, FADS1 (119250072).
- (11Z,14Z,17Z)-Icosatrienoyl-CoA => (8Z,11Z,14Z,17Z)-Icosatetraenoyl-CoA. (11Z,14Z,17Z)-Icosatrienoyl-CoA + 2 Ferrocytochrome b5 + Oxygen + 2 H+ <=> (8Z,11Z,14Z,17Z)-Icosatetraenoyl-CoA + 2 Ferricytochrome b5 + 2 H2O (R12170, EC 1.14.19.3). Catalysed by acyl-CoA 6-desaturase (Delta-6 desaturase): FADS2.
- (8Z,11Z,14Z,17Z)-Icosatetraenoyl-CoA => (5Z,8Z,11Z,14Z,17Z)-Icosapentaenoyl-CoA. (8Z,11Z,14Z,17Z)-Icosatetraenoyl-CoA + 2 Ferrocytochrome b5 + Oxygen + 2 H+ <=> (5Z,8Z,11Z,14Z,17Z)-Icosapentaenoyl-CoA + 2 Ferricytochrome b5 + 2 H2O (R11060, EC 1.14.19.44). Catalysed by acyl-CoA (8-3)-desaturase (Delta-5 desaturase): 119231397, FADS1.
- (11Z,14Z)-Icosadienoyl-CoA => 8,11,14-Eicosatrienoyl-CoA. (11Z,14Z)-Icosadienoyl-CoA + 2 Ferrocytochrome b5 + Oxygen + 2 H+ <=> 8,11,14-Eicosatrienoyl-CoA + 2 Ferricytochrome b5 + 2 H2O (R12171, EC 1.14.19.3). Catalysed by acyl-CoA 6-desaturase (Delta-6 desaturase): FADS2.
- 8,11,14-Eicosatrienoyl-CoA => Arachidonyl-CoA. 8,11,14-Eicosatrienoyl-CoA + 2 Ferrocytochrome b5 + Oxygen + 2 H+ <=> Arachidonyl-CoA + 2 Ferricytochrome b5 + 2 H2O (R11059, EC 1.14.19.44). Catalysed by acyl-CoA (8-3)-desaturase (Delta-5 desaturase): 119231397, FADS1.
- Malonate => Malonyl-CoA. ATP + Malonate + CoA <=> AMP + Diphosphate + Malonyl-CoA (R12300, EC 6.2.1.76, 6.2.1.-). Catalysed by malonyl-CoA/methylmalonyl-CoA synthetase: ACSF3 (119248857).

## Other genes on the map
- ELOVL2 (119251608): elongation of very long chain fatty acids protein 2 [K10205; EC 2.3.1.199]
- ELOVL5 (119252568): elongation of very long chain fatty acids protein 5 [K10244; EC 2.3.1.199]
- ELOVL1 (119235155): elongation of very long chain fatty acids protein 1 isoform X1 [K10247; EC 2.3.1.199]
- ELOVL3 (119233875): elongation of very long chain fatty acids protein 3 [K10248; EC 2.3.1.199]
- 119247051: elongation of very long chain fatty acids protein 4-like isoform X2 [K10249; EC 2.3.1.199]
- ELOVL4 (119252643): elongation of very long chain fatty acids protein 4 [K10249; EC 2.3.1.199]
- ELOVL7 (119260479): elongation of very long chain fatty acids protein 7 [K10250; EC 2.3.1.199]
- HSD17B8 (119252330): (3R)-3-hydroxyacyl-CoA dehydrogenase [K13370; EC 1.1.1.62, 1.1.1.239]

## Modules complete in this genome
- beta-Oxidation, acyl-CoA synthesis (M00086)
- Fatty acid elongation in endoplasmic reticulum (M00415)
- Fatty acid biosynthesis, initiation (M00082)
- Fatty acid biosynthesis, elongation (M00083)
- Fatty acid elongation in mitochondria (M00085)
- beta-Oxidation (M00087)
- beta-Oxidation, peroxisome, VLCFA (M00861)
- Fatty acid biosynthesis in mitochondria, animals (M00873)
